bin_019 (David-Lee86/min-com-choc): L-arginine degradation IV (arginine decarboxylase/agmatine deiminase pathway)
Organism: an organism or community that the file does not name
3 reactions and 5 genes.

1. L-Arginine carboxy-lyase (ARGDECARBOX-RXN)
   L-arginine + H+ → agmatine + CO2  (cytosol)
   Genes: (bin_019_contig8_46912_48423_-) or (bin_019_contig8_46478_46918_-) or (bin_019_contig8_46098_46481_-) or (bin_019_contig8_177299_179275_-)

2. Agmatine iminohydrolase (AGMATINE-DEIMINASE-RXN)
   H2O + agmatine → ammonium + N-carbamoylputrescine  (cytosol)

3. N-Carbamoylputrescine amidohydrolase (N-CARBAMOYLPUTRESCINE-AMIDASE-RXN)
   2 H+ + N-carbamoylputrescine + H2O → putrescine + CO2 + ammonium  (cytosol)
   Genes: bin_019_contig21_49531_50541_+